Organism: Saccharomyces cerevisiae
Category: Metabolite Pathway / Metabolic

Summary
Lysolipids such as lysophosphatidylethanolamine, lysophosphatidylcholine, lysophosphatidylserine and lysophosphatidylinositol get transported into the cell through a phospholipid ATPase. Once in the cytosol they are incorporated into the mitochondria membrane through a Ale1p transport membrane where phosphatidylcholine is generated.

Proteins
Phosphatidyl-N-methylethanolamine N-methyltransferase (OPI3, P05375); Phosphatidylethanolamine N-methyltransferase (CHO2, P05374); Phospholipid-transporting ATPase DNF2 (DNF2, Q12675); Phospholipid-transporting ATPase DNF1 (DNF1, P32660); Ale1p acyltransferase; Alkylphosphocholine resistance protein LEM3 (LEM3, P42838)

Metabolites
Adenosine diphosphate; Adenosine triphosphate; Hydrogen Ion; Lyso-PI(0:0/18:2(9Z,11Z)); Lyso-PI(18:2(9Z,11Z)/0:0); Lyso-PS(0:0/18:2(9Z,11Z)); Lyso-PS(18:2(9Z,11Z)/0:0); LysoPC(14:0/0:0); LysoPE(14:0/0:0); PC(18:2(9Z,11Z)/18:2(9Z,11Z)); PE(18:2(9Z,11Z)/18:2(9Z,11Z)); PE-NMe(18:2(9Z,11Z)/18:2(9Z,11Z)); PE-NMe2(18:2(9Z,11Z)/18:2(9Z,11Z)); PI(14:0/14:0); PS(14:0/14:0); Phosphate; S-Adenosylhomocysteine; S-Adenosylmethionine; Water

Reactions
1. Adenosine triphosphate [Extracellular Space] + Water [Extracellular Space] + LysoPC(14:0/0:0) [Extracellular Space] + Adenosine triphosphate [Extracellular Space] + Water [Extracellular Space] + LysoPC(16:0/0:0) [Extracellular Space] + Adenosine triphosphate [Extracellular Space] + Water [Extracellular Space] + LysoPC(10:0) [Extracellular Space] + Adenosine triphosphate [Extracellular Space] + Water [Extracellular Space] + LysoPC(16:1(9Z)/0:0) [Extracellular Space] + Adenosine triphosphate [Extracellular Space] + Water [Extracellular Space] + LysoPC(18:0/0:0) [Extracellular Space] + Adenosine triphosphate [Extracellular Space] + Water [Extracellular Space] + LysoPC(18:1(9Z)/0:0) [Extracellular Space] + Adenosine triphosphate [Extracellular Space] + Water [Extracellular Space] + LysoPC(20:4(5Z,8Z,11Z,14Z)/0:0) [Extracellular Space] => Adenosine diphosphate [Cytosol] + Phosphate [Cytosol] + LysoPC(14:0/0:0) [Cytosol] + Adenosine diphosphate [Cytosol] + Phosphate [Cytosol] + LysoPC(16:0/0:0) [Cytosol] + Adenosine diphosphate [Cytosol] + Phosphate [Cytosol] + LysoPC(10:0) [Cytosol] + Adenosine diphosphate [Cytosol] + Phosphate [Cytosol] + LysoPC(16:1(9Z)/0:0) [Cytosol] + Adenosine diphosphate [Cytosol] + Phosphate [Cytosol] + LysoPC(18:0/0:0) [Cytosol] + Adenosine diphosphate [Cytosol] + Phosphate [Cytosol] + LysoPC(18:1(9Z)/0:0) [Cytosol] + Adenosine diphosphate [Cytosol] + Phosphate [Cytosol] + LysoPC(20:4(5Z,8Z,11Z,14Z)/0:0) [Cytosol]; catalyst: Phospholipid-transporting ATPase (DNF2, LEM3, DNF1) in Cell Membrane
2. LysoPC(14:0/0:0) => PC(18:2(9Z,11Z)/18:2(9Z,11Z)); catalyst: Ale1p acyltransferase; in Mitochondrial Inner Membrane
3. Adenosine triphosphate [Extracellular Space] + Water [Extracellular Space] + LysoPE(14:0/0:0) [Extracellular Space] + Adenosine triphosphate [Extracellular Space] + Water [Extracellular Space] + LysoPE(16:0/0:0) [Extracellular Space] + Adenosine triphosphate [Extracellular Space] + Water [Extracellular Space] + LysoPE(10:0/0:0) [Extracellular Space] + Adenosine triphosphate [Extracellular Space] + Water [Extracellular Space] + LysoPE(16:1(9Z)/0:0) [Extracellular Space] + Adenosine triphosphate [Extracellular Space] + Water [Extracellular Space] + LysoPE(18:0/0:0) [Extracellular Space] + Adenosine triphosphate [Extracellular Space] + Water [Extracellular Space] + LysoPE(18:1(9Z)/0:0) [Extracellular Space] + Adenosine triphosphate [Extracellular Space] + Water [Extracellular Space] + LysoPE(20:4(5Z,8Z,11Z,14Z)/0:0) [Extracellular Space] => Adenosine diphosphate [Cytosol] + Phosphate [Cytosol] + LysoPE(14:0/0:0) [Cytosol] + Adenosine diphosphate [Cytosol] + Phosphate [Cytosol] + LysoPE(16:0/0:0) [Cytosol] + Adenosine diphosphate [Cytosol] + Phosphate [Cytosol] + LysoPE(10:0/0:0) [Cytosol] + Adenosine diphosphate [Cytosol] + Phosphate [Cytosol] + LysoPE(16:1(9Z)/0:0) [Cytosol] + Adenosine diphosphate [Cytosol] + Phosphate [Cytosol] + LysoPE(18:0/0:0) [Cytosol] + Adenosine diphosphate [Cytosol] + Phosphate [Cytosol] + LysoPE(18:1(9Z)/0:0) [Cytosol] + Adenosine diphosphate [Cytosol] + Phosphate [Cytosol] + LysoPE(20:4(5Z,8Z,11Z,14Z)/0:0) [Cytosol]; catalyst: Phospholipid-transporting ATPase (DNF2, LEM3, DNF1) in Cell Membrane
4. LysoPE(14:0/0:0) => PE(18:2(9Z,11Z)/18:2(9Z,11Z)); catalyst: Ale1p acyltransferase; in Mitochondrial Inner Membrane
5. PE(18:2(9Z,11Z)/18:2(9Z,11Z)) + S-Adenosylmethionine => S-Adenosylhomocysteine + Hydrogen Ion + PE-NMe(18:2(9Z,11Z)/18:2(9Z,11Z)); catalyst: Phosphatidylethanolamine N-methyltransferase (CHO2); EC 2.1.1.17
6. PE-NMe(18:2(9Z,11Z)/18:2(9Z,11Z)) + S-Adenosylmethionine => PE-NMe2(18:2(9Z,11Z)/18:2(9Z,11Z)) + S-Adenosylhomocysteine + Hydrogen Ion; catalyst: Phosphatidyl-N-methylethanolamine N-methyltransferase (OPI3); EC 2.1.1.17,2.1.1.71
7. PE-NMe2(18:2(9Z,11Z)/18:2(9Z,11Z)) + S-Adenosylmethionine => S-Adenosylhomocysteine + PC(18:2(9Z,11Z)/18:2(9Z,11Z)) + Hydrogen Ion; catalyst: Phosphatidyl-N-methylethanolamine N-methyltransferase (OPI3)
8. Adenosine triphosphate + Water + Lyso-PI(0:0/18:2(9Z,11Z)) => Adenosine diphosphate + Phosphate + Lyso-PI(0:0/18:2(9Z,11Z)); catalyst: Phospholipid-transporting ATPase (DNF2, LEM3, DNF1); in Cell Membrane
9. Lyso-PI(0:0/18:2(9Z,11Z)) => PI(14:0/14:0); catalyst: Ale1p acyltransferase; in Endoplasmic Reticulum Membrane
10. Adenosine triphosphate + Water + Lyso-PS(0:0/18:2(9Z,11Z)) => Adenosine diphosphate + Phosphate + Lyso-PS(0:0/18:2(9Z,11Z)); catalyst: Phospholipid-transporting ATPase (DNF2, LEM3, DNF1); in Cell Membrane
11. Lyso-PS(0:0/18:2(9Z,11Z)) => PS(14:0/14:0); catalyst: Ale1p acyltransferase; in Endoplasmic Reticulum Membrane
12. Lyso-PI(18:2(9Z,11Z)/0:0) + Adenosine triphosphate + Water => Adenosine diphosphate + Phosphate + Lyso-PI(18:2(9Z,11Z)/0:0); catalyst: Phospholipid-transporting ATPase (DNF2, LEM3, DNF1); in Cell Membrane
13. Lyso-PI(18:2(9Z,11Z)/0:0) => PI(14:0/14:0); catalyst: Ale1p acyltransferase; in Endoplasmic Reticulum Membrane
14. Lyso-PS(18:2(9Z,11Z)/0:0) + Adenosine triphosphate + Water => Adenosine diphosphate + Phosphate + Lyso-PS(18:2(9Z,11Z)/0:0); catalyst: Phospholipid-transporting ATPase (DNF2, LEM3, DNF1); in Cell Membrane
15. 2 Lyso-PS(18:2(9Z,11Z)/0:0) => PS(14:0/14:0); catalyst: Ale1p acyltransferase; in Endoplasmic Reticulum

References
PMID 17951629, PMID 9169868, PMID 24374639, PMID 16847258, PMID 9169867, PMID 12221123, PMID 7645347, PMID 9169873, PMID 8585325, PMID 2445736, PMID 9169869, PMID 8840504, PMID 8641269

Pathway: Lysolipid Incorporation into Mitochondria PC(18:2(9Z,11Z)/18:2(9Z,11Z)) (SMP0002527, PW002797)